One subsystem of GCA_900637515.1 (dienerlab/2026_strain_course), a genome-scale metabolic model of an organism or community that the file does not name: 6 reactions and 2 genes.

- H2O + 2-iminiopropanoate => Pyruvate + NH3 in the cytosol. 2-iminopropanoate deaminase (EC 3.5.99.10), no gene assigned.
- L-Serine => Pyruvate + NH3 in the cytosol. L-serine ammonia-lyase (EC 4.3.1.19), encoded by LR134375_1_1573. KEGG R00220, R00223; MetaNetX MNXR104339.
- L-Serine <=> H2O + Dehydroalanine in the cytosol. L-Serine hydro-lyase (deaminating) (EC 4.3.1.17), encoded by LR134375_1_1573. KEGG R00590; MetaNetX MNXR104344.
- H2O + Dehydroalanine => Pyruvate + NH3 in the cytosol. 2-Aminoacrylate aminohydrolase (EC 4.3.1.17), encoded by LR134375_1_1573. KEGG R08698; MetaNetX MNXR94778.
- H2O + Glycine + 5-10-Methylenetetrahydrofolate <=> L-Serine + Tetrahydrofolate in the cytosol. 5,10-Methylenetetrahydrofolate:glycine hydroxymethyltransferase (EC 2.1.2.1), encoded by LR134375_1_766. KEGG R00945; MetaNetX MNXR100142.
- L-Serine + H4MPT => H2O + Glycine + 5,10-Methylenetetrahydromethanopterin in the cytosol. 5,10-methylenetetrahydromethanopterin:glycine hydroxymethyltransferase (EC 2.1.2.1), encoded by LR134375_1_766. Closed in the default model.

Subsystem: glycine betaine degradation III